One subsystem of AGORA2 Enterobacter aerogenes KCTC 2190, a genome-scale metabolic model of Enterobacter aerogenes KCTC 2190, version 2.01: 8 reactions and 11 genes.

1. Adenosine phosphosulfate reductase (Menaquinol), EC 1.8.4.8
   Menaquinol 8 + Phosphoadenosine phosphosulfate → 2 H+ + Menaquinone 8 + adenosine 3,5-bismonophosphate(4-) + Sulfite  (cytosol)
   Genes: 1028307.3.peg.375

2. sulfite reductase (NADPH2), EC 1.8.1.2
   5 H+ + 3 NADPH + Sulfite → 3 H2O + Hydrogen sulfide + 3 NADP+  (cytosol)
   Genes: 1028307.3.376_14.peg or 1028307.3.377_15.peg

3. Thiosulfate Sulfurtransferase, EC 2.8.1.1
   hydrogen cyanide + thiosulfate(2-) ⇌ H+ + Sulfite + thiocyanate  (cytosol)
   Genes: g.55.peg.218

4. Sulfate adenyltransferase, EC 2.7.7.4
   ATP + GTP + H2O + sulfate → 5-adenylyl sulfate(2-) + GDP + phosphate + Diphosphate  (cytosol)
   Genes: 1028307.3.peg.371 or 1028307.3.peg.372

5. Taurine dioxygenase, EC 1.14.11.17
   2-Oxoglutarate + O2 + Taurine → Aminoacetaldehyde + CO2 + H+ + Sulfite + Succinate  (cytosol)
   Genes: g.55.peg.1637

6. FMN-dependent monooxygenase taurine
   Reduced FMN + O2 + Taurine → Aminoacetaldehyde + FMN + H2O + H+ + Sulfite  (cytosol)
   Genes: g.55.peg.2140 or g.55.peg.2414

7. AMP,sulfite:thioredoxin-disulfide oxidoreductase(adenosine-5-phosphosulfate-forming), EC 1.8.4.10
   H2O + Phosphoadenosine phosphosulfate + Reduced thioredoxin → AMP + 2 H+ + phosphate + Sulfite + Oxidized thioredoxin  (cytosol)
   Genes: g.55.peg.3879 and unknown gene

8. Thioredoxin reductase (EC 1.8.1.9)
   H+ + NADPH + Oxidized thioredoxin ⇌ NADP+ + Reduced thioredoxin  (cytosol)
   Genes: g.55.peg.2682

Genes: 1028307.3.peg.375, g.55.peg.3879, 1028307.3.peg.371, 1028307.3.peg.372, 1028307.3.376_14.peg, 1028307.3.377_15.peg, g.55.peg.1637, g.55.peg.2140, g.55.peg.2414, g.55.peg.218, g.55.peg.2682

Subsystem: Sulfur metabolism